AGORA2 Haemophilus influenzae 86 028NP: CoA synthesis
Organism: Haemophilus influenzae 86 028NP
11 reactions and 7 genes.
Reactions are grouped by the subsystem they have in other AGORA2 strains.

- apoprotein + Coenzyme A -> acyl carrier protein + proton + adenosine 3,5-bismonophosphate(4-) in the cytoplasm. acyl-carrier protein synthase (EC 2.7.8.7), no gene assigned. MetaNetX MNXR81542.
- 3-methyl-2-oxobutanoate + Water + 5,10-Methylenetetrahydrofolate -> 2-Dehydropantoate + 5,6,7,8-Tetrahydrofolate in the cytoplasm. 3-methyl-2-oxobutanoate hydroxymethyltransferase (EC 2.1.2.11), no gene assigned. MetaNetX MNXR3626.
- 2-Dehydropantoate + proton + Nicotinamide adenine dinucleotide phosphate - reduced <-> Nicotinamide adenine dinucleotide phosphate + (R)-Pantoate in the cytoplasm. 2 dehydropantoate 2 reductase (EC 1.1.1.169), encoded by NTHI_RS09580 or NTHI_RS03875. MetaNetX MNXR1788.
- beta-alanine + ATP + (R)-Pantoate -> AMP + proton + (R)-Pantothenate + Diphosphate in the cytoplasm. pantothenate synthase (EC 6.3.2.1), no gene assigned. MetaNetX MNXR4088.
- ATP + (R)-Pantothenate -> D-4-Phosphopantothenate + ADP + proton in the cytoplasm. Pantothenate Kinase (EC 2.7.1.33), encoded by 281310.6.665_7.peg. Rhea 16376; KEGG R03018; MetaNetX MNXR103050.
- D-4-Phosphopantothenate + ATP + L-cysteine -> N-((R)-4-Phosphopantothenoyl)-L-cysteine + AMP + proton + Diphosphate in the cytoplasm. Phosphopantothenate-Cysteine Ligase (EC 6.3.2.-, 6.3.2.5), encoded by NTHI_RS05405. Rhea 25159; KEGG R04230; MetaNetX MNXR103120.
- N-((R)-4-Phosphopantothenoyl)-L-cysteine + proton -> Carbon dioxide + Pantetheine 4-phosphate in the cytoplasm. Phosphopantothenoylcysteine Decarboxylase (EC 4.1.1.36), encoded by 281310.6.1048.peg. Rhea 16796; KEGG R03269; MetaNetX MNXR103098.
- ATP + proton + Pantetheine 4-phosphate -> Dephospho-CoA + Diphosphate in the cytoplasm. Phosphopantetheine Adenylyltransferase (Ec 2.7.7.3), encoded by 281310.6.718_15.peg. MetaNetX MNXR4514.
- ATP + Dephospho-CoA -> ADP + Coenzyme A + proton in the cytoplasm. Dephospho Coenzyme A Kinase (EC 2.7.1.24), encoded by 281310.6.983_12.peg. Rhea 18248; KEGG R00130; MetaNetX MNXR97762.
- ATP + pantetheine <-> ADP + proton + Pantetheine 4-phosphate in the cytoplasm. ATP:Pantothenate 4-Phosphotransferase (EC 2.7.1.33), encoded by 281310.6.665_7.peg. MetaNetX MNXR5843.
- D-4-Phosphopantothenate + CTP + L-cysteine -> N-((R)-4-Phosphopantothenoyl)-L-cysteine + CMP + proton + Diphosphate in the cytoplasm. (R)-4-Phosphopantothenate:L-Cysteine Ligase Ec:6.3.2.5, encoded by 281310.6.1048.peg. MetaNetX MNXR4400.